ABC transporters - Flavobacteriaceae bacterium UJ101
KEGG pathway fbu02010
Organism: Flavobacteriaceae bacterium UJ101 (Prokaryotes > Bacteria > Bacteroidota > unclassified Flavobacteriaceae)
Derived from the reference map by orthology, which does not show that the pathway is active here.
Class: Environmental Information Processing > Membrane transport

[Interactions and regulation (reference wiring, genes placed by orthology)]
  Sodium cation is linked to the complex of UJ101_01373 [natA] + UJ101_01374 [natB] (relation type not given).
  Molybdate is linked to the complex of modC + UJ101_00336 [modB] + UJ101_00334 [modA] (relation type not given).
  Lipoprotein is linked to the complex of ABC.PA.A + UJ101_01415 [lolC_E_F]/UJ101_01481 [lolC_E_F] (relation type not given).
  Lipopolysaccharide is linked to the complex of UJ101_00218 [lptB] + UJ101_02639 [lptG] + UJ101_02420 [lptF] (relation type not given).
  Phospholipid is linked to the complex of UJ101_02347 [mlaF] + UJ101_02348 [mlaE] + UJ101_02684 [mlaD] (relation type not given).
  Zinc cation/Manganese/Fe2+ is linked to the complex of pstB + UJ101_01735 [troD] + UJ101_01734 [troC] + UJ101_01732 [troA] (relation type not given).

[Genes]
  UJ101_00334: molybdate-binding periplasmic protein [K02020]
  UJ101_00336: putative molybdenum transport system permease protein YvgM [K02018]
  modC (UJ101_00337): molybdate-transporting ATPase [K02017; EC 7.3.2.5]
  UJ101_02684: hypothetical protein [K02067]
  UJ101_02348: putative ABC transporter permease protein [K02066]
  UJ101_02347: aliphatic sulfonates import ATP-binding protein SsuB [K02065]
  UJ101_01732: zinc-binding lipoprotein AdcA [K11707]
  UJ101_01734: manganese transport system membrane protein MntC [K11708]
  UJ101_01735: zinc transport system membrane protein TroD [K11709]
  pstB (UJ101_01733): phosphate-transporting ATPase [K11710; EC 7.2.2.5]
  UJ101_01374: ABC transporter permease protein NatB [K09696]
  UJ101_01373: teichoic acid export ATP-binding protein TagH [K09697; EC 7.2.2.4]
  UJ101_01415: hypothetical protein [K09808]
  UJ101_01481: lipoprotein-releasing system transmembrane protein LolC [K09808]
  ABC.PA.A (UJ101_01157): polar-amino-acid-transporting ATPase [K09810; EC 7.6.2.-]
  UJ101_02420: hypothetical protein [K07091]
  UJ101_02639: hypothetical protein [K11720]
  UJ101_00218: ABC transporter F family member [K06861; EC 7.5.2.5]
  UJ101_02279: hypothetical protein [K19341]
  UJ101_02278: iron-chelate-transporting ATPase [K19340]
  UJ101_01610: cell division protein FtsX [K09811]
  UJ101_00387: putative phospholipid import ATP-binding protein MlaF [K09812]
  msbA (UJ101_00898): lipid A export ATP-binding/permease protein MsbA [K11085; EC 7.5.2.6]
  UJ101_01030: putative ABC transporter ATP-binding protein YknU [K18889]
  UJ101_02245: lipid A export ATP-binding/permease protein MsbA [K18890]
  UJ101_01383: lipid A export ATP-binding/permease protein MsbA [K20344]
